Staphylococcus aureus subsp. aureus COL (ModelSEED/ProjectNotebooks): Valine, leucine and isoleucine biosynthesis
Organism: Staphylococcus aureus subsp. aureus COL
9 reactions and 6 genes.
The model file names no subsystems; reactions are grouped by the subsystem or pathway that their identifiers have in BiGG, VMH, KEGG or MetaCyc, so a group may be only a fragment of its pathway.

reaction | equation | compartment | EC | gene rule | PMID
rxn00902: 3-Carboxy-3-hydroxy-4-methylpentanoate 3-methyl-2-oxobutanoate-lyase | H2O + Acetyl-CoA + 3-Methyl-2-oxobutanoate => H+ + CoA + 2-Isopropylmalate | cytosol | 2.3.3.13, 4.1.3.12 | peg_2027 | -
rxn02789: 2-Isopropylmalate hydro-lyase | 2-Isopropylmalate <=> 2-Isopropylmaleate + H2O | cytosol | 4.2.1.33 | peg_2029 and peg_2030 | -
rxn02811: 3-Isopropylmalate hydro-lyase | 3-Isopropylmalate <=> 2-Isopropylmaleate + H2O | cytosol | 4.2.1.33 | peg_2029 and peg_2030 | -
rxn03435: (R)-2,3-Dihydroxy-3-methylpentanoate:NADP+ oxidoreductase | 2,3-Dihydroxy-3-methylvalerate + NADP <=> NADPH + H+ + (R)-3-Hydroxy-3-methyl-2-oxopentanoate | cytosol | 1.1.1.86 | peg_2005 | -
rxn03436: (S)-2-Aceto-2-hydroxybutanoate:NADP+ oxidoreductase (isomerizing) | 2-Aceto-2-hydroxybutanoate <=> (R)-3-Hydroxy-3-methyl-2-oxopentanoate | cytosol | 1.1.1.86, 5.4.99.3 | peg_2005 | -
rxn03437: (R)-2,3-Dihydroxy-3-methylpentanoate hydro-lyase | 2,3-Dihydroxy-3-methylvalerate => 3MOP + H2O | cytosol | 4.2.1.9 | peg_2002 | -
rxn03062: 3-Isopropylmalate:NAD+ oxidoreductase | NAD + 3-Isopropylmalate <=> H+ + 2-isopropyl-3-oxosuccinate + NADH | cytosol | 1.1.1.85 | peg_2028 | -
rxn01208: 2-Oxo-4-methyl-3-carboxypentanoate decarboxylation | H+ + 2-isopropyl-3-oxosuccinate => 4MOP + CO2 | cytosol | - | none (spontaneous) | -
rxn03068: (R)-2,3-Dihydroxy-3-methylbutanoate:NADP+ oxidoreductase | NADP + 2,3-Dihydroxy-isovalerate <=> NADPH + 2-Oxo-3-hydroxyisovalerate + H+ | cytosol | 1.1.1.86 | peg_2005 | -

Genes: peg_2027, peg_2005, peg_2002, peg_2029, peg_2030, peg_2028